AGORA2 Escherichia coli O157 H7 str 1125: Fatty acid oxidation
Organism: Escherichia coli O157 H7 str 1125
10 reactions and 10 genes.

1. acetyl-CoA C-acyltransferase (butanoyl-CoA) (r), EC 2.3.1.16
   Acetyl-CoA + Butanoyl-CoA <=> 3-Oxohexanoyl-CoA + Coenzyme A  (cytosol)
   Genes: (ECF_RS16595 or ECF_RS0128065) or (ECF_RS0128065 or ECF_RS13740 or ECF_RS16595)

2. acetyl-CoA C-acyltransferase (hexanoyl-CoA) (r), EC 2.3.1.16
   Acetyl-CoA + Hexanoyl-CoA (n-C6:0CoA) <=> 3-Oxooctanoyl-CoA + Coenzyme A  (cytosol)
   Genes: ECF_RS0128065 or ECF_RS16595

3. acetyl-CoA C-acyltransferase (octanoyl-CoA) (r), EC 2.3.1.16
   Acetyl-CoA + Octanoyl-CoA (n-C8:0CoA) <=> 3-Oxodecanoyl-CoA + Coenzyme A  (cytosol)
   Genes: ECF_RS0128065 or ECF_RS16595

4. acetyl-CoA C-acyltransferase (decanoyl-CoA) (r), EC 2.3.1.16
   Acetyl-CoA + Decanoyl-CoA (n-C10:0CoA) <=> 3-Oxododecanoyl-CoA + Coenzyme A  (cytosol)
   Genes: ECF_RS0128065 or ECF_RS16595

5. acetyl-CoA C-acyltransferase (dodecanoyl-CoA) (r), EC 2.3.1.16
   Acetyl-CoA + Dodecanoyl-CoA (n-C12:0CoA) <=> 3-Oxotetradecanoyl-CoA + Coenzyme A  (cytosol)
   Genes: ECF_RS16595 or ECF_RS0128065

6. acetyl-CoA C-acyltransferase (tetradecanoyl-CoA) (r), EC 2.3.1.16
   Acetyl-CoA + Tetradecanoyl-CoA (n-C14:0CoA) <=> 3-oxopalmitoyl-CoA(4-) + Coenzyme A  (cytosol)
   Genes: ECF_RS16595 or ECF_RS0128065

7. Acetyl Coenzyme A Acp Transacylase, EC 2.3.1.38
   acyl carrier protein + Acetyl-CoA <=> Acetyl-ACP + Coenzyme A  (cytosol)
   Genes: (ECF_RS03020 or ECF_RS04135) and ECF_RS04155

8. Butyrobetainyl-CoA conversion to crotonobetainyl-CoA
   gamma-butyrobetainyl-CoA + Nicotinamide adenine dinucleotide <=> crotonobetainyl-CoA + proton + Nicotinamide adenine dinucleotide - reduced  (cytosol)

9. crotonobetainyl-CoA: carnitine CoA transferase, EC 2.8.3.21
   L-Carnitine + crotonobetainyl-CoA <=> L-Carnitinyl-CoA + crotonobetaine  (cytosol)
   Genes: ECF_RS19980

10. Malonyl Coenzyme A-Acp Transacylase, EC 2.3.1.85
   acyl carrier protein + Malonyl-CoA <=> Coenzyme A + Malonyl-[acyl-carrier protein]  (cytosol)
   Genes: ECF_RS04150 or ECF_RS31220 or ECF_RS03025